Thiamine metabolism in Croceibacter atlanticus (strain ATCC BAA-628 / HTCC2559 / KCTC 12090)
Subsystem of Path2Models BMID000000141338, a genome-scale metabolic model of Croceibacter atlanticus (strain ATCC BAA-628 / HTCC2559 / KCTC 12090). It holds 9 reactions and 13 genes.
The model assigns no subsystems; reactions are grouped by the KEGG pathway of their KEGG reaction, so a group may be only a fragment of its pathway. Arrows are two-way because the pipeline did not curate directions.

reaction | equation | compartment | EC | gene rule | PMID
Thiamin hydrolase | H2O + Thiamine ⇌ H(+) + 4-amino-5-hydroxymethyl-2-methylpyrimidine + 5-(2-hydroxyethyl)-4-methylthiazole | intracellular | 3.5.99.2 | tenA [CA2559_10853] | -
ATP:4-amino-5-hydroxymethyl-2-methylpyrimidine 5-phosphotransferase | H(+) + ADP + 4-amino-2-methyl-5-phosphonatomethylpyrimidine(2-) ⇌ ATP + 4-amino-5-hydroxymethyl-2-methylpyrimidine | intracellular | 2.7.1.49 | thiD [CA2559_10848] or MetaCyc_GHTE_2183_MONOMER | -
ATP:4-methyl-5-(2-hydroxyethyl)-thiazole 2-phosphotransferase | H(+) + ADP + 4-methyl-5-(2-phosphonatooxyethyl)thiazole(2-) ⇌ ATP + 5-(2-hydroxyethyl)-4-methylthiazole | intracellular | 2.7.1.50 | thiM [CA2559_10863] or MetaCyc_GHTE_2186_MONOMER | -
L-cysteine:[ThiI] sulfurtransferase | L-cysteine zwitterion + [Enzyme]-cysteine ⇌ L-alanine zwitterion + [Enzyme]-S-sulfanylcysteine | intracellular | 2.8.1.7 | CA2559_RS04485 [CA2559_04465] or CA2559_RS08525 [CA2559_08616] | -
ATP:4-amino-2-methyl-5-phosphomethylpyrimidine phosphotransferase | 2-Methyl-4-amino-5-hydroxymethylpyrimidine diphosphate + ADP ⇌ ATP + 4-amino-2-methyl-5-phosphonatomethylpyrimidine(2-) | intracellular | 2.7.4.7 | thiD [CA2559_10848] or MetaCyc_GHTE_2183_MONOMER | -
2-methyl-4-amino-5-hydroxymethylpyrimidine-diphosphate:4-methyl-5-(2-phosphoethyl)-thiazole 2-methyl-4-aminopyridine-5-methenyltransferase | H(+) + 2-Methyl-4-amino-5-hydroxymethylpyrimidine diphosphate + 4-methyl-5-(2-phosphonatooxyethyl)thiazole(2-) ⇌ diphosphate(3-) + thiamine(1+) monophosphate(2-) | intracellular | 2.5.1.3 | thiE [CA2559_10858] or MetaCyc_GHTE_2185_MONOMER | -
ATP:thiamin-phosphate phosphotransferase | ATP + thiamine(1+) monophosphate(2-) ⇌ ADP + Thiamine diphosphate | intracellular | 2.7.4.16 | thiL [CA2559_04400] or MetaCyc_GHTE_895_MONOMER | -
Thiamin diphosphate phosphohydrolase | H2O + Thiamine diphosphate ⇌ H(+) + thiamine(1+) monophosphate(2-) + phosphate | intracellular | 3.6.1.15 | thiL [CA2559_04400] | -
1-Deoxy-D-xylulose-5-phosphate pyruvate-lyase (carboxylating) | H(+) + pyruvate + D-glyceraldehyde 3-phosphate ⇌ CO(2) + 1-deoxy-D-xylulose 5-phosphate(2-) | intracellular | 2.2.1.7 | CA2559_RS04170 [CA2559_04150] or MetaCyc_GHTE_844_MONOMER | -